Folate metabolism in Enterococcus faecalis CH116
Subsystem of AGORA2 Enterococcus faecalis CH116, a genome-scale metabolic model of Enterococcus faecalis CH116, version 2.01. It holds 22 reactions and 15 genes.

reaction | equation | compartment | EC | gene rule | PMID
ADCS: 4-amino-4-deoxychorismate synthase | chorismate + L-glutamine → 4-amino-4-deoxychorismate + L-glutamate | cytosol | 2.6.1.85 | - | -
ADCL: 4-aminobenzoate synthase | 4-amino-4-deoxychorismate → 4-Aminobenzoate + H+ + Pyruvate | cytosol | 4.1.3.38 | - | -
DHPS: dihydropteroate synthase | 2-Amino-4-hydroxy-6-hydroxymethyl-7,8-dihydropteridine + 4-Aminobenzoate → Dihydropteroate + H2O | cytosol | 2.5.1.15 | UMC_RS19390 | -
DHFS: dihydrofolate synthase | ATP + Dihydropteroate + L-glutamate → ADP + 7,8-Dihydrofolate + H+ + phosphate | cytosol | 6.3.2.12 | 1158660.3.2741_11_19.peg | -
DHFOR2: dihydrofolate reductase | 7,8-Dihydrofolate + NADP+ ⇌ Folate + NADPH | cytosol | 1.5.1.3 | UMC_RS11420 | -
DHFR: Dihydrofolate Reductase | 7,8-Dihydrofolate + H+ + NADPH ⇌ NADP+ + 5,6,7,8-Tetrahydrofolate | cytosol | 1.5.1.3 | 1158660.3.1505_12.peg or 1158660.3.308_12.peg | -
FPGS_tm: TetrahydrofolateL-glutamate gamma-ligase (ADP-forming) | ATP + L-glutamate + 5,6,7,8-Tetrahydrofolate → ADP + H+ + phosphate + Tetrahydrofolyl-[Glu](2) | cytosol | 6.3.2.17 | 1158660.3.2741_11_19.peg | -
FTHFL: Formate-Tetrahydrofolate Ligase | ATP + Formate + 5,6,7,8-Tetrahydrofolate → 10-Formyltetrahydrofolate + ADP + phosphate | cytosol | 6.3.2.17 | UMC_RS12115 | -
FPGS7: Folylpolyglutamate Synthetase (10Fthf) | 10-Formyltetrahydrofolate + ATP + 4 L-glutamate → 10-formyltetrahydrofolate-[Glu](5) + ADP + 3 H2O + H+ + phosphate | cytosol | 6.3.2.17 | UMC_RS17700 and UMC_RS17700 | -
MTHFC: Methenyltetrahydrofolate Cyclohydrolase | H2O + 5,10-Methenyltetrahydrofolate ⇌ 10-Formyltetrahydrofolate + H+ | cytosol | 3.5.4.9 | UMC_RS12115 or (UMC_RS08750 and UMC_RS08750) | -
FOLD3: dihydropteroate synthase | 2-Amino-4-hydroxy-6-hydroxymethyl-7,8-dihydropteridine diphosphate + 4-Aminobenzoate → Dihydropteroate + Diphosphate | cytosol | 2.5.1.15 | 1158660.3.3080.peg | -
AKP1: alkaline phosphatase (Dihydroneopterin) | 7,8-dihydroneopterin 3-triphosphate(4-) + 3 H2O → Dihydroneopterin + 2 H+ + 3 phosphate | cytosol | 3.1.3.1 | UMC_RS18100 | -
DHNPA: dihydroneopterin aldolase | Dihydroneopterin → 2-Amino-4-hydroxy-6-hydroxymethyl-7,8-dihydropteridine + glycolaldehyde | cytosol | 4.1.2.25 | 1158660.3.3084_7.peg | -
HPPK: 2-amino-4-hydroxy-6-hydroxymethyldihydropteridine diphosphokinase | 2-Amino-4-hydroxy-6-hydroxymethyl-7,8-dihydropteridine + ATP → 2-Amino-4-hydroxy-6-hydroxymethyl-7,8-dihydropteridine diphosphate + AMP + H+ | cytosol | 2.7.6.3 | 1158660.3.3083.peg | -
DAPMDH: Meso-diaminopimelate D-dehydrogenase | meso-2,6-Diaminoheptanedioate + H2O + NADP+ ⇌ H+ + L-2-Amino-6-oxopimelate + NADPH + Ammonium | cytosol | 1.4.1.16 | 1158660.3.1431.peg | -
FTHFCL: 5-Formethyltetrahydrofolate Cyclo-Ligase | 5-formyltetrahydrofolate(2-) + ATP → ADP + 5,10-Methenyltetrahydrofolate + phosphate | cytosol | 6.3.3.2 | UMC_RS17005 | -
MTHFD: Methylenetetrahydrofolate Dehydrogenase (NADP) | 5,10-Methylenetetrahydrofolate + NADP+ ⇌ 5,10-Methenyltetrahydrofolate + NADPH | cytosol | 1.5.1.5 | UMC_RS08750 and UMC_RS08750 | -
METFR: methylenetetrahydrofolate reductase NADPH2 | 5-Methyltetrahydrofolate + NADP+ ⇌ 2 H+ + 5,10-Methylenetetrahydrofolate + NADPH | cytosol | 1.5.1.20 | - | -
r0120: GTP 7, 8-8, 9-Dihydrolase | GTP + H2O → Formamidopyrimidine nucleoside triphosphate | cytosol | 3.5.4.16 | UMC_RS19400 | -
r0775: Formamidopyrimidine Nucleoside Triphosphate 7, 8-8, 9-Dihydrolase | Formamidopyrimidine nucleoside triphosphate + H2O → 2,5-Diaminopyrimidine nucleoside triphosphate + Formate + H+ | cytosol | 3.5.4.16 | UMC_RS19400 | -
r0777: GTP 7, 8-8, 9-Dihydrolase | 2,5-Diaminopyrimidine nucleoside triphosphate → 2,5-Diamino-6-(5-triphosphoryl-3,4-trihydroxy-2-oxopentyl)- amino-4-oxopyrimidine | cytosol | 3.5.4.16 | UMC_RS19400 | -
r0708: 2-Amino-4-Hydroxy-6- (Erythro-1, 2, 3-Trihydroxypropyl) Dihydropteridine Triphosphate 7, 8-8, 9-Dihydrolase | 7,8-dihydroneopterin 3-triphosphate(4-) + H2O → 2,5-Diamino-6-(5-triphosphoryl-3,4-trihydroxy-2-oxopentyl)- amino-4-oxopyrimidine | cytosol | 3.5.4.16 | UMC_RS19400 | -

Genes: UMC_RS18100, 1158660.3.1431.peg, UMC_RS11420, 1158660.3.1505_12.peg, 1158660.3.308_12.peg, 1158660.3.2741_11_19.peg, 1158660.3.3084_7.peg, UMC_RS19390, 1158660.3.3080.peg, UMC_RS17700, UMC_RS17005, UMC_RS12115, 1158660.3.3083.peg, UMC_RS08750, UMC_RS19400